One subsystem of 99656.0 (lanl/friendlyNets), a genome-scale metabolic model of [Clostridium] fimetarium: 12 reactions and 9 genes.
The model file names no subsystems; reactions are grouped by the subsystem or pathway that their identifiers have in BiGG, VMH, KEGG or MetaCyc, so a group may be only a fragment of its pathway.

1. GTP 8,9-hydrolase, EC 3.5.4.16
   H2O + GTP → Formamidopyrimidine nucleoside triphosphate  (cytosol)
   Genes: MCM1406553.1

2. formamidopyrimidine nucleoside triphosphate amidohydrolase, EC 3.5.4.16
   Formamidopyrimidine nucleoside triphosphate + H2O ⇌ 2,5-Diaminopyrimidine nucleoside triphosphate + Formate + H+  (cytosol)
   Genes: MCM1406553.1

3. 2,5-Diaminopyrimidine nucleoside triphosphate mutase, EC 3.5.4.16
   2,5-Diaminopyrimidine nucleoside triphosphate ⇌ 2,5-Diamino-6-(5'-triphosphoryl-3',4'-trihydroxy-2'-oxopentyl)- amino-4-oxopyrimidine  (cytosol)
   Genes: MCM1406553.1

4. 2-Amino-4-hydroxy-6-(erythro-1,2,3-trihydroxypropyl) dihydropteridine triphosphate hydrolase, EC 3.5.4.16
   2,5-Diamino-6-(5'-triphosphoryl-3',4'-trihydroxy-2'-oxopentyl)- amino-4-oxopyrimidine → 7,8-Dihydroneopterin 3'-triphosphate + H2O  (cytosol)
   Genes: MCM1406553.1 or MCM1405971.1

5. 2-Amino-4-hydroxy-6-(erythro-1,2,3-trihydroxypropyl) dihydropteridine triphosphate phosphohydrolase (alkaline optimum), EC 3.1.3.1
   3 H2O + 7,8-Dihydroneopterin 3'-triphosphate → 3 Phosphate + 3 H+ + Dihydroneopterin  (cytosol)
   Genes: MCM1406736.1 or MCM1404948.1

6. 2-amino-4-hydroxy-6-(D-erythro-1,2,3-trihydroxypropyl)-7,8-dihydropteridine glycolaldehyde-lyase, EC 4.1.2.25
   Dihydroneopterin ⇌ Glycolaldehyde + 6-hydroxymethyl dihydropterin  (cytosol)
   Genes: MCM1406444.1

7. ATP:2-amino-4-hydroxy-6-hydroxymethyl-7,8-dihydropteridine 6'-pyrophosphotransferase, EC 2.7.6.3
   ATP + 6-hydroxymethyl dihydropterin → AMP + H+ + 2-Amino-4-hydroxy-6-hydroxymethyl-7-8-dihydropteridinediphosphate  (cytosol)
   Genes: MCM1406762.1

8. 2-amino-4-hydroxy-6-hydroxymethyl-7,8-dihydropteridine-diphosphate:4-aminobenzoate 2-amino-4-hydroxydihydropteridine-6-methenyltransferase, EC 2.5.1.15
   ABEE + 2-Amino-4-hydroxy-6-hydroxymethyl-7-8-dihydropteridinediphosphate → PPi + H+ + Dihydropteroate  (cytosol)
   Genes: MCM1405261.1 or MCM1406762.1

9. 2-amino-4-hydroxy-6-hydroxymethyl-7,8-dihydropteridine:4-aminobenzoate 2-amino-4-hydroxydihydropteridine-6-methenyltransferase, EC 2.5.1.15
   ABEE + 6-hydroxymethyl dihydropterin ⇌ H2O + Dihydropteroate  (cytosol)
   Genes: MCM1405261.1 or MCM1406762.1

10. 7,8-dihydropteroate:L-glutamate ligase (ADP-forming), EC 6.3.2.12, 6.3.2.17
   ATP + L-Glutamate + Dihydropteroate → ADP + Phosphate + H+ + Dihydrofolate  (cytosol)
   Genes: MCM1405907.1 and MCM1405907.1

11. Tetrahydrofolate:L-glutamate gamma-ligase (ADP-forming), EC 6.3.2.17
   ATP + L-Glutamate + Tetrahydrofolate → THF-L-glutamate + ADP + Phosphate + H+  (cytosol)
   Genes: MCM1405907.1

12. 7-aminomethyl-7-carbaguanine:NADP+ oxidoreductase, EC 1.7.1.13
   Base Q + 2 NADP ⇌ 7-Cyano-7-deazaguanine + 2 NADPH + 3 H+  (cytosol)
   Genes: MCM1404921.1

Subsystem: Folate biosynthesis